A KEGG organism pathway
Organism: Acinetobacter sp. LoGeW2-3 (Prokaryotes > Bacteria > other Gammaproteobacteria > Acinetobacter)
Projected from a reference pathway through KEGG orthologs, so not all of it need apply to this organism.
Only part of this genome's gene assignments is listed here.

Reactions
* Tetrahydrofolate <=> 5,10-Methylenetetrahydrofolate. 5,10-Methylenetetrahydrofolate + Glycine + H2O <=> Tetrahydrofolate + L-Serine (R00945, EC 2.1.2.1). Catalysed by glycine hydroxymethyltransferase: glyA (BS636_10420).
* Choline => Betaine aldehyde. Choline + Acceptor <=> Betaine aldehyde + Reduced acceptor (R01025, EC 1.1.99.1). Catalysed by choline dehydrogenase: betA (BS636_12865).
* 5,10-Methylenetetrahydrofolate <=> Dihydrofolate. dUMP + 5,10-Methylenetetrahydrofolate <=> Dihydrofolate + dTMP (R02101, EC 2.1.1.45). Catalysed by thymidylate synthase: thyA (BS636_03280).
* 10-Formyltetrahydrofolate => Tetrahydrofolate. 10-Formyltetrahydrofolate + H2O <=> Formate + Tetrahydrofolate (R00944, EC 3.5.1.10). Catalysed by formyltetrahydrofolate deformylase: purU (BS636_03320), purU (BS636_15980), purU (BS636_15995).
* 10-Formyltetrahydrofolate <=> Tetrahydrofolate. 10-Formyltetrahydrofolate + 1-(5'-Phosphoribosyl)-5-amino-4-imidazolecarboxamide <=> Tetrahydrofolate + 1-(5'-Phosphoribosyl)-5-formamido-4-imidazolecarboxamide (R04560, EC 2.1.2.3). Catalysed by phosphoribosylaminoimidazolecarboxamide formyltransferase / IMP cyclohydrolase: purH (BS636_14280).

Other genes on the map
* lpdA (BS636_00760): dihydrolipoyl dehydrogenase [K00382; EC 1.8.1.4]
* BS636_02785: dihydrolipoyl dehydrogenase [K00382; EC 1.8.1.4]
* gcvH (BS636_12500): glycine cleavage system H protein [K02437]

The pathway described above: One carbon pool by folate - Acinetobacter sp. LoGeW2-3
KEGG pathway acig00670
Class: Metabolism > Metabolism of cofactors and vitamins
